1260222.3 (emmamglass/PATHGENN): Lipopolysaccharide biosynthesis
Organism: Chlamydia trachomatis IU824
11 reactions and 11 genes.
The model file names no subsystems; reactions are grouped by the subsystem or pathway that their identifiers have in BiGG, VMH, KEGG or MetaCyc, so a group may be only a fragment of its pathway.
Gene identifiers with a prefix, such as bacc:BRDCF_p905, appear to be sequence matches in KEGG and can belong to other species.

1. Udp-2,3-Bis(3-Hydroxytetradecanoyl)Glucosamine:2,3-Bis-(3-Hydroxytetradecanoyl)-Alpha-D-Glucosaminyl-1-Phosphate 2,3-Bis(3-Hydroxytetradecanoyl)-Glucosaminyltransferase, EC 2.4.1.182
   UDP-2,3-bis(3-hydroxytetradecanoyl)glucosamine + Lipid X <=> Lipid A disaccharide + UDP  (cytosol)
   Genes: bacc:BRDCF_p905 or ctrd:SOTOND1_00433

2. Lipid-A 4'-Kinase, EC 2.7.1.130
   ATP + Lipid A disaccharide <=> Lipid IV(A) + ADP + H+  (cytosol)
   Genes: ctrd:SOTOND1_00424

3. Cmp-3-Deoxy-D-Manno-Oct-2-Ulosonate:Lipid Iva 3-Deoxy-D-Manno-Oct-2-Ulosonate Transferase, EC 2.4.99.12
   CMP-KDO + Lipid IV(A) <=> KDO-lipid IV(A) + CMP + H+  (cytosol)
   Genes: ctr:CT_208

4. Cmp-3-Deoxy-D-Manno-Oct-2-Ulosonate:(Kdo)-Lipid Iva 3-Deoxy-D-Manno-Oct-2-Ulosonate Transferase, EC 2.4.99.13
   KDO-lipid IV(A) + CMP-KDO <=> kdo2-lipid iva + CMP + H+  (cytosol)
   Genes: ctr:CT_208

5. LAUROYLACYLTRAN-RXN, EC 2.3.1.-, 2.3.1.241
   kdo2-lipid iva + Dodecanoyl-ACP <=> Lauroyl-KDO2-lipid IV(A) + ACP  (cytosol)
   Genes: ctrd:SOTOND1_00011

6. Endotoxin Synthesis (myristoyl transferase), EC 2.3.1.-
   kdo2-lipid a + ACP <=> Lauroyl-KDO2-lipid IV(A) + Myristoyl-ACP  (cytosol)
   Genes: btrh:F543_17070

7. (3R)-3-Hydroxymyristoyl-[Acyl-Carrier Protein]:Udp-3-O-[(3R)-3-Hydroxymyristoyl]-Alpha-D-Glucosamine N-Acetyltransferase, EC 2.3.1.191
   UDP-2,3-bis(3-hydroxytetradecanoyl)glucosamine + ACP <=> UDP-3-O-(beta-hydroxymyristoyl)-D-glucosamine + HMA  (cytosol)
   Genes: ctr:CT_243

8. LpxC deacetylase, EC 3.5.1.108
   UDP-3-O-(beta-hydroxymyristoyl)-N-acetylglucosamine + H2O <=> Acetate + UDP-3-O-(beta-hydroxymyristoyl)-D-glucosamine  (cytosol)
   Genes: ctrd:SOTOND1_00567

9. (R)-3-Hydroxytetradecanoly-[Acyl-Carrier-Protein]:Udp-N-Acetyl-Glucosamine 3-O-(3-Hydroxytetradecanoyl)Transferase, EC 2.3.1.129
   UDP-N-acetylglucosamine + H+ + HMA <=> UDP-3-O-(beta-hydroxymyristoyl)-N-acetylglucosamine + ACP  (cytosol)
   Genes: ctrd:SOTOND1_00565

10. CTP:3-deoxy-D-manno-octulosonate cytidylyltransferase, EC 2.7.7.38
   KDO + CTP => CMP-KDO + PPi + H+  (cytosol)
   Genes: ctg:E11023_00940

11. 2-Dehydro-3-deoxy-D-octonate-8-phosphate, EC 2.5.1.55, 4.1.2.16
   H2O + Phosphoenolpyruvate + D-Arabinose5-phosphate => 3-Deoxy-D-manno-octulosonate8-phosphate + Phosphate  (cytosol)
   Genes: ctrd:SOTOND1_00696

Genes: bacc:BRDCF_p905, ctrd:SOTOND1_00433, ctrd:SOTOND1_00424, ctrd:SOTOND1_00011, ctr:CT_243, btrh:F543_17070, ctg:E11023_00940, ctrd:SOTOND1_00567, ctrd:SOTOND1_00565, ctrd:SOTOND1_00696, ctr:CT_208